Alternate Carbon Metabolism in an organism or community that the file does not name
Subsystem of M_xanthus_model_V3_hdca (BondonMickael/M_xanthus-E_coli-Predation), a genome-scale metabolic model of an organism or community that the file does not name. It holds 8 reactions and 8 genes.
The model file names no subsystems; reactions are grouped by the subsystem or pathway that their identifiers have in BiGG, VMH, KEGG or MetaCyc, so a group may be only a fragment of its pathway.

- H2O + LACT <-> Galactose + D-Glucose in the cytosol. Lactose galactohydrolase (EC 3.2.1.108, 3.2.1.23), encoded by MXAN_6303. Rhea 28662, 10079; KEGG R01100, R06114; MetaNetX MNXR101000.
- Maltose + Maltohexaose <-> D-Glucose + Maltoheptaose in the cytosol. Amylomaltase (maltohexaose) (EC 2.4.1.25), encoded by MXAN_0529 and MXAN_6463. MetaNetX MNXR138050.
- Acetyl-CoA + Maltose -> Acetyl-maltose + CoA in the cytosol. Acetyl-CoA:maltose O-acetyltransferase (EC 2.3.1.79), encoded by MXAN_3892. Rhea 10459; KEGG R06251, R01556; MetaNetX MNXR101351.
- ATP + D-Fructose -> ADP + D-fructose-6-phosphate + H+ in the cytosol. ATP:D-fructose 6-phosphotransferase (EC 2.7.1.4, 2.7.1.1), encoded by MXAN_3087. Rhea 16128; KEGG R00760; MetaNetX MNXR138514.
- Glycerone-phosphate + H2O -> Glycerone + Phosphate in the cytosol. Glycerone phosphate phosphohydrolase (alkaline optimum) (EC 3.1.3.2, 3.1.3.1), encoded by MXAN_4457 and MXAN_1389. Rhea 51731, 51729; KEGG R01010; MetaNetX MNXR95764.
- Maltohexaose + Phosphate <-> Glucose-1-phosphate + Maltopentaose in the cytosol. Maltodextrin phosphorylase (maltohexaose), encoded by MXAN_5831. MetaNetX MNXR140397, MNXR138620.
- Maltopentaose + Phosphate <-> Glucose-1-phosphate + Maltotetraose in the cytosol. Maltodextrin phosphorylase (maltopentaose), encoded by MXAN_5831. MetaNetX MNXR138619, MNXR140396.
- Glycolate + Ubiquinone-8 -> Glyoxalate + Ubiquinol-8 in the cytosol. Glycolate oxidase, no gene assigned. MetaNetX MNXR100339.